mupirocin biosynthesis in an organism or community that the file does not name
Subsystem of metaCycRxns (SysBioChalmers/RAVEN), a genome-scale metabolic model of an organism or community that the file does not name. It holds 26 reactions.

- 9-{[(2E)-4-[(2S,4R,5R)-4,5-dihydroxy-5-[(2E,4R,5S)-5-hydroxy-4-methylhex-2-en-1-yl]-3-oxooxan-2-yl]-3-methylbut-2-enoyl]oxy}nonanoate -> deoxymupirocin C + H2O. RXN-19875, no gene assigned.
- deoxymupirocin C + NADPH + H+ -> deoxymupirocin F + NADP. RXN-19870, no gene assigned.
- deoxymupirocin F + NADPH + H+ -> pseudomonate C + NADP. RXN-19871, no gene assigned.
- mupirocin C1 + NADPH + H+ -> mupirocin F1 + NADP. RXN-19874, no gene assigned.
- mupirocin F1 + NADPH + H+ -> 9-({(2E)-4-[(2S,3R,4R,5S)-3,4-dihydroxy-5-({(2S,3S)-3-[(2S,3S)-3-hydroxybutan-2-yl]oxiran-2-yl}methyl)tetrahydro-2H-pyran-2-yl]-3-methylbut-2-enoyl}oxy)nonanoate + NADP. RXN-19861, no gene assigned.
- (2E)-4-[(2S,4R,5R)-4,5-dihydroxy-5-({3-[(2S,3S)-3-hydroxybutan-2-yl]oxiran-2-yl}methyl)-3-oxooxan-2-yl]-3-methylbut-2-enoate -> mupirocin C1 + H2O. RXN-19862, no gene assigned.
- Acyl carrier protein + ATP + deoxypseudomonate B -> AMP + Deoxypseudomonic-Acid-B-ACP + PPi. RXN-19873, no gene assigned.
- Deoxypseudomonic-Acid-B-ACP + O2 + 2 H+ + 2 Reduced-ferredoxins -> 9-{[(2E)-4-[(2S,4R,5R)-4,5-dihydroxy-5-[(2E,4R,5S)-5-hydroxy-4-methylhex-2-en-1-yl]-3-oxooxan-2-yl]-3-methylbut-2-enoyl]oxy}nonanoyl-[acp] + 2 Oxidized-ferredoxins + 2 H2O. RXN-19867, no gene assigned.
- 9-{[(2E)-4-[(2S,4R,5R)-4,5-dihydroxy-5-[(2E,4R,5S)-5-hydroxy-4-methylhex-2-en-1-yl]-3-oxooxan-2-yl]-3-methylbut-2-enoyl]oxy}nonanoyl-[acp] + H2O -> Acyl carrier protein + 9-{[(2E)-4-[(2S,4R,5R)-4,5-dihydroxy-5-[(2E,4R,5S)-5-hydroxy-4-methylhex-2-en-1-yl]-3-oxooxan-2-yl]-3-methylbut-2-enoyl]oxy}nonanoate + H+. RXN-19869, no gene assigned.
- Acyl carrier protein + Malonyl-CoA -> CoA + Malonyl-acyl-carrierprotein-. malonyl-ACP:[acyl-carrier-protein] transferase (EC 2.3.1.86, 2.3.1.85, 2.3.1.39), no gene assigned.
- 2 Malonyl-acyl-carrierprotein- + (3S,4R,6E,8R,9S)-3,9-dihydroxy-4,8-dimethyldec-6-enoyl-[acp] + NADPH + 3 H+ -> 2 Acyl carrier protein + 2 CO2 + (5R,7S,8R,10E,12R,13S)-5,7,13-trihydroxy-8,12-dimethyl-3-oxotetradec-10-enoyl-[acp] + NADP. RXN-19849, no gene assigned.
- Acyl carrier protein + ATP + pseudomonate B -> AMP + PPi + Pseudomonic-Acid-B-ACP. RXN-19872, no gene assigned.
- O2 + 2 H+ + Pseudomonic-Acid-B-ACP + 2 Reduced-ferredoxins -> (2E)-4-[(2S,4R,5R)-4,5-dihydroxy-5-({3-[(2S,3S)-3-hydroxybutan-2-yl]oxiran-2-yl}methyl)-3-oxooxan-2-yl]-3-methylbut-2-enoyl-[acp] + 2 Oxidized-ferredoxins + 2 H2O. RXN-19863, no gene assigned.
- (2E)-4-[(2S,4R,5R)-4,5-dihydroxy-5-({3-[(2S,3S)-3-hydroxybutan-2-yl]oxiran-2-yl}methyl)-3-oxooxan-2-yl]-3-methylbut-2-enoyl-[acp] + H2O -> Acyl carrier protein + (2E)-4-[(2S,4R,5R)-4,5-dihydroxy-5-({3-[(2S,3S)-3-hydroxybutan-2-yl]oxiran-2-yl}methyl)-3-oxooxan-2-yl]-3-methylbut-2-enoate + H+. RXN-19864, no gene assigned.
- (5R,7S,8R,10E,12R,13S)-5,7,13-trihydroxy-8,12-dimethyl-3-oxotetradec-10-enoyl-[acp] + NADPH + O2 + H+ -> MupA-Product + NADP + H2O. RXN-19857, no gene assigned.
- Acetyl-ACP + MupA-Product + H2O -> Acyl carrier protein + MupH-Product + H+. RXN-19850, no gene assigned.
- MupH-Product -> MupJ-Product + H2O. RXN-19851, no gene assigned.
- MupJ-Product + H+ -> CO2 + MupK-Product. RXN-19852, no gene assigned.
- MupK-Product + O2 -> Deoxy-MupW-Product + H2O. RXN-19865, no gene assigned.
- 9-Hydroxynonanoyl-ACP + Deoxy-MupW-Product + H2O -> 2 Acyl carrier protein + deoxypseudomonate B + H+. RXN-19866, no gene assigned.
- MupK-Product + NADPH + O2 + H+ -> MmpE-Product + NADP + H2O. RXN-19858, no gene assigned.
- MmpE-Product + O2 -> MupW-Product + H2O. RXN-19859, no gene assigned.
- 9-Hydroxynonanoyl-ACP + MupW-Product + H2O -> 2 Acyl carrier protein + pseudomonate B + H+. RXN-19860, no gene assigned.
- 3-Hydroxypropanoyl-ACP + 3 Malonyl-acyl-carrierprotein- + 6 NADPH + 9 H+ -> 9-Hydroxynonanoyl-ACP + 3 Acyl carrier protein + 3 CO2 + 6 NADP + 3 H2O. RXN-19853, no gene assigned.
- Acetyl-ACP + ACP + 4 Malonyl-acyl-carrierprotein- + 5 NADPH + 7 H+ + 2 S-Adenosyl-L-methionine -> 5 Acyl carrier protein + 2 S-Adenosyl-homocysteine + 4 CO2 + (3S,4R,6E,8R,9S)-3,9-dihydroxy-4,8-dimethyldec-6-enoyl-[acp] + 5 NADP + 2 H2O. RXN-19848, no gene assigned.
- Malonyl-acyl-carrierprotein- + H+ -> Acetyl-ACP + CO2. Malonyl-ACP decarboxylase, no gene assigned.